MegaModel for ASV00004 from 2 GCFs (ModelSEED/ProjectNotebooks), a genome-scale metabolic model of an organism or community that the file does not name: subsystems with one or two reactions
The model file names no subsystems; reactions are grouped by the subsystem or pathway that their identifiers have in BiGG, VMH, KEGG or MetaCyc, so a group may be only a fragment of its pathway.

Benzoate degradation
1. 4-oxalocrotonate tautomerase (2HMCOXT), EC 5.3.2.6
   2-Hydroxymuconate ⇌ 4-Oxalocrotonate  (cytosol)
   Genes: g.3735.peg.1800

Purine catabolism
1. 5aizc decarboxylase (5AIZCDC), EC 4.1.1.21
   5-amino-1-(5-phospho-D-ribosyl)imidazole-4-carboxylate + proton → 5-amino-1-(5-phospho-D-ribosyl)imidazole + Carbon dioxide  (cytosol)
   Genes: (g.3735.peg.62 and (g.3735.peg.197 or g.3735.peg.370)) or g.3735.peg.370 or g.3735.peg.197 or g.3735.peg.62

Energy Production and Conversion
1. Salicin 6 phosphate glucohydrolase (6PHBG2), EC 3.2.1.86
   Water + Salicin 6-phosphate → beta-D-glucose 6-phosphate + 2-(Hydroxymethyl)phenol  (cytosol)
   Genes: g.3735.peg.658 or g.3735.peg.951 or g.3735.peg.893 or g.3735.peg.893 or g.3735.peg.951 or g.3735.peg.658
2. pyruvatethiamin diphosphate acetaldehydetransferase (ACLS_a), EC 2.2.1.6
   Thiamine diphosphate + proton + Pyruvate → Hydroxy ethyl Thiamin diphosphate + Carbon dioxide  (cytosol)
   Genes: 930942.3.peg.1819

Pentose and glucuronate interconversions
1. L-arabinitol:NADP oxidoreductase (ABTOXy), EC 1.1.1.21
   L-arabinitol + Nicotinamide adenine dinucleotide phosphate ⇌ L-arabinose + proton + Nicotinamide adenine dinucleotide phosphate - reduced  (cytosol)
   Genes: g.3735.peg.13

Carbohydrate Metabolism
1. acetolactate decarboxylase (ACLDC), EC 4.1.1.5
   (S)-2-Acetolactate + proton → (R)-Acetoin + Carbon dioxide  (cytosol)
   Genes: g.3735.peg.629

Butanoate metabolism
1. R R butanediol dehydrogenase (BTDD_RR), EC 1.1.1.4
   R R 2 3 Butanediol + Nicotinamide adenine dinucleotide ⇌ (R)-Acetoin + proton + Nicotinamide adenine dinucleotide - reduced  (cytosol)
   Genes: g.3735.peg.939
2. acetoin dehydrogenase (ACTD), EC 1.1.1.5
   (R)-Acetoin + Nicotinamide adenine dinucleotide → Diacetyl + proton + Nicotinamide adenine dinucleotide - reduced  (cytosol)
   Genes: g.3735.peg.939

Glycine, serine, alanine, and threonine metabolism
1. aspartate kinase, irreversible (ASPKi)
   L-aspartate + ATP → 4-Phospho-L-aspartate + ADP  (cytosol)
   Genes: 930942.3.1608.peg
2. homoserine dehydrogenase (NADH) (HSDx), EC 1.1.1.3
   L-homoserine + Nicotinamide adenine dinucleotide ⇌ L-Aspartate 4-semialdehyde + proton + Nicotinamide adenine dinucleotide - reduced  (cytosol)
   Genes: 930942.3.1610.peg

Respiration
1. ATP synthase (four protons for one ATP) (ATPS4), EC 3.6.3.14
   ADP [cytosol] + 4 proton [extracellular space] + hydrogenphosphate [cytosol] → ATP [cytosol] + Water [cytosol] + 3 proton [cytosol]
   Genes: 930942.3.peg.632 and 930942.3.peg.633 and 930942.3.peg.634 and 930942.3.peg.635 and 930942.3.peg.636 and 930942.3.peg.637 and 930942.3.peg.638 and 930942.3.peg.639

Biotin metabolism
1. biotin-carboxyl-carrier-protein:carbon-dioxide ligase (ADP-forming) (BTNCLi)
   Holocarboxylase (biotin covalent bound to Lys residue of apoC) + ATP + Bicarbonate → ADP + Carboxybiotin-carboxyl-carrier protein + proton + hydrogenphosphate  (cytosol)
   Genes: g.3735.peg.1122 and g.3735.peg.648 and g.3735.peg.1385

Transport, Inner Membrane
1. cellobiose transport via PEPPyr PTS (CELBpts)
   cellobiose [extracellular space] + Phosphoenolpyruvate [cytosol] → 6-Phospho-beta-D-glucosyl-(1,4)-D-glucose [cytosol] + Pyruvate [cytosol]
   Genes: (g.3735.peg.417 and (g.3735.peg.953 or g.3735.peg.967)) or g.3735.peg.395

Redox Metabolism
1. cytochrome oxidase bd (menaquinol-8: 2 protons) (CYTBD2), EC 1.10.3.12
   Menaquinol 8 [cytosol] + 2 proton [cytosol] + 0.5 O2 [cytosol] → Menaquinone 8 [cytosol] + Water [cytosol] + 2 proton [extracellular space]
   Genes: 930942.3.91_19.peg or 930942.3.92_17.peg

Nucleotide interconversion
1. ITPcytidine 5-phosphotransferase (CYTDK3), EC 2.7.4.14
   ITP(3-) + Cytidine → IDP(3-) + CMP + proton  (cytosol)
   Genes: g.3735.peg.1619
2. UTPcytidine 5-phosphotransferase (CYTDK4), EC 2.7.1.48
   Cytidine + UTP → CMP + proton + UDP  (cytosol)
   Genes: g.3735.peg.1411

Porphyrin and chlorophyll metabolism
1. Ferroxidase (FERO), EC 1.16.3.1
   4 Fe2+ + 4 proton + O2 → 4 Fe3+ + 2 Water  (cytosol)
   Genes: g.3735.peg.970

Cholesterol metabolism
1. Farnesyltranstransferase (FRTT), EC 2.5.1.29
   Farnesyl diphosphate + Isopentenyl diphosphate → 2-trans,6-trans,10-trans-geranylgeranyl diphosphate(3-) + Diphosphate  (cytosol)
   Genes: g.3735.peg.1333 or g.3735.peg.1542
2. Hydroxymethylglutaryl CoA synthase (HMGCOAS), EC 2.3.3.10
   Hydroxymethylglutaryl-CoA + Coenzyme A + proton ⇌ Acetoacetyl-CoA + Acetyl-CoA + Water  (cytosol)
   Genes: g.3735.peg.1700

N-Glycan biosynthesis
1. Farnesyltranstransferase (Trans, Trans, Cis-Geranylgeranyl Diphosphate-Generating) (FT), EC 2.5.1.-
   Farnesyl diphosphate + Isopentenyl diphosphate → trans,trans,cis-Geranylgeranyl diphosphate + Diphosphate  (cytosol)
   Genes: g.3735.peg.369

Teichoic acid biosynthesis
1. glycerol-3-phosphate cytidylyltransferase (G3PCT), EC 2.7.7.39
   CTP + Glycerol 3-phosphate + proton → CDPglycerol + Diphosphate  (cytosol)
2. trans-hexaprenyltranstransferase (HEXTT), EC 2.5.1.30
   all-trans-Hexaprenyl diphosphate + Isopentenyl diphosphate → all-trans-Heptaprenyl diphosphate + Diphosphate  (cytosol)
   Genes: g.3735.peg.1333 or g.3735.peg.1542

Lipopolysaccharide Biosynthesis / Recycling
1. galactosyltransferase I (LPS core synthesis) (GALT1), EC 2.4.1.-
   glucosyl-inner core oligosaccharide lipid A + UDPglucose → galactosyl-glucosyl-inner core oligosaccharide lipid A + proton + UDP  (cytosol)
   Genes: g.3735.peg.284

Purine synthesis
1. phosphoribosylglycinamide synthetase (PRAGS), EC 6.3.4.13
   ATP + Glycine + 5-Phospho-beta-D-ribosylamine → ADP + N1-(5-Phospho-D-ribosyl)glycinamide + proton + hydrogenphosphate  (cytosol)
   Genes: 930942.3.1128.peg
2. phosphoribosylglycinamide formyltransferase, irreversible (GARFTi), EC 2.1.2.2
   N1-(5-Phospho-D-ribosyl)glycinamide + 10-Formyltetrahydrofolate → N2-Formyl-N1-(5-phospho-D-ribosyl)glycinamide + proton + 5,6,7,8-Tetrahydrofolate  (cytosol)
   Genes: 930942.3.1131_3.peg

Glutathione metabolism
1. Gamma-glutamyltransferase (GGTA), EC 2.3.2.2
   L-cysteinylglycine + L-glutamate → Reduced glutathione + Water  (cytosol)

Glycine and Serine Metabolism
1. Glycine Hydroxymethyltransferase, Reversible (GHMT2r), EC 2.1.2.1
   L-serine + 5,6,7,8-Tetrahydrofolate ⇌ 5,10-Methylenetetrahydrofolate + Glycine + Water  (cytosol)
   Genes: 930942.3.577.peg
2. Phosphoserine Transaminase (PSERT), EC 2.6.1.52
   3-phosphonatooxypyruvate(3-) + L-glutamate → O-Phospho-L-serine + 2-Oxoglutarate  (cytosol)
   Genes: 930942.3.416_2.peg

Glutamate metabolism
1. Glutamine Synthetase (GLNS), EC 6.3.1.2
   ATP + L-glutamate + Ammonium → ADP + L-glutamine + proton + hydrogenphosphate  (cytosol)
   Genes: 930942.3.807_18.peg
2. glutamate dehydrogenase (NADP) (GLUDy), EC 1.4.1.4
   L-glutamate + Water + Nicotinamide adenine dinucleotide phosphate ⇌ 2-Oxoglutarate + proton + Nicotinamide adenine dinucleotide phosphate - reduced + Ammonium  (cytosol)
   Genes: 930942.3.471_8.peg

Peptidoglycan biosynthesis
1. glutamine synthetase (uaagmda) (GLNSP3), EC 6.3.1.2
   Undecaprenyl-diphospho-N-acetylmuramoyl-(N-acetylglucosamine)-L-ala-D-glu-meso-2,6-diaminopimeloyl-D-ala-D-ala + ATP + Ammonium → Undecaprenyl-diphospho-N-acetylmuramoyl-(N-acetylglucosamine)-L-alanyl-D-glutaminyl-meso-2,6-diaminopimeloyl-D-alanyl-D-alanine + ADP + proton + hydrogenphosphate  (cytosol)
   Genes: g.3735.peg.1450

Alternate Carbon and Nitrogen source, Dipeptide Metabolism
1. Hydrolysis of Glycylphenylalanine (GLYPHEHYc), EC 3.4.11.2
   Glycylphenylalanine + Water ⇌ L-phenylalanine + Glycine  (cytosol)
   Genes: g.3735.peg.1675 or g.3735.peg.1618

Anaplerotic Reactions
1. malic enzyme (NAD) (ME1), EC 1.1.1.38
   L-malate + Nicotinamide adenine dinucleotide → Carbon dioxide + Nicotinamide adenine dinucleotide - reduced + Pyruvate  (cytosol)
   Genes: g.3735.peg.175
2. Inorganic Diphosphatase (PPA), EC 3.6.1.1
   Water + Diphosphate → proton + 2 hydrogenphosphate  (cytosol)
   Genes: g.3735.peg.1301

Inositol phosphate metabolism
1. Myo-Inositol 3-Phosphatase (MI3PP), EC 3.1.3.25
   1D-myo-inositol 3-phosphate(2-) + Water → myo-inositol + hydrogenphosphate  (cytosol)
   Genes: g.3735.peg.1425
2. Myo-Inositol 4-Phosphatase (MI4PP), EC 3.1.3.25
   1D-myo-inositol 4-phosphate(2-) + Water → myo-inositol + hydrogenphosphate  (cytosol)
   Genes: g.3735.peg.1425

Nucleotides and nucleic acids
1. NAD kinase (dTTP) (NADK2), EC 2.7.1.23
   dTTP + Nicotinamide adenine dinucleotide → dTDP + proton + Nicotinamide adenine dinucleotide phosphate  (cytosol)
   Genes: g.3735.peg.436

Nicotinate and nicotinamide metabolism
1. NAPRTase (NAPRT), EC 2.4.2.11
   Nicotinate + proton + 5-Phospho-alpha-D-ribose 1-diphosphate → Nicotinate D-ribonucleotide + Diphosphate  (cytosol)
   Genes: g.3735.peg.1024

NAD Metabolism
1. Purine-Nucleoside Phosphorylase (PNP), EC 2.4.2.-, 2.4.2.1
   N-Ribosylnicotinamide + hydrogenphosphate ⇌ proton + Nicotinamide + alpha-D-Ribose 1-phosphate  (cytosol)
   Genes: g.3735.peg.99
2. nucleotide phosphatase (NP1_r), EC 2.4.2.1
   alpha-D-Ribose 1-phosphate + proton + Nicotinate ⇌ Nicotinate D-ribonucleoside + hydrogenphosphate  (cytosol)
   Genes: g.3735.peg.99

Valine, leucine and isoleucine degradation
1. 2-oxoisovalerate dehydrogenase (acylating; 4-methyl-2-oxopentaoate) (OIVD1r), EC 1.2.1.25
   4-methyl-2-oxopentanoate + Coenzyme A + Nicotinamide adenine dinucleotide ⇌ Carbon dioxide + Isovaleryl-CoA + Nicotinamide adenine dinucleotide - reduced  (cytosol)
2. 2-oxoisovalerate dehydrogenase (acylating; 3-methyl-2-oxopentanoate) (OIVD3), EC 1.2.1.25
   3-methyl-2-oxopentanoate + Coenzyme A + Nicotinamide adenine dinucleotide → 2-methylbutanoyl-CoA(4-) + Carbon dioxide + Nicotinamide adenine dinucleotide - reduced  (cytosol)

Gluconeogenesis
1. pyruvate dehydrogenase (dihydrolipoamide) reversible (PDHbr), EC 2.3.1.12
   S-Acetyldihydrolipoamide + Coenzyme A ⇌ dihydrolipoamide + Acetyl-CoA  (cytosol)
   Genes: g.3735.peg.330

CoA Biosynthesis
1. Phosphopantothenate-Cysteine Ligase (PPNCL3), EC 6.3.2.-, 6.3.2.5
   D-4-Phosphopantothenate + ATP + L-cysteine → N-((R)-4-Phosphopantothenoyl)-L-cysteine + AMP + proton + Diphosphate  (cytosol)
   Genes: 930942.3.peg.811

Histidine metabolism
1. Phosphoribosylpyrophosphate Synthetase (PRPPS), EC 2.7.6.1
   ATP + alpha-D-Ribose 5-phosphate ⇌ AMP + proton + 5-Phospho-alpha-D-ribose 1-diphosphate  (cytosol)
   Genes: g.3735.peg.226 or g.3735.peg.1659

COA SYNTHESIS
1. Phosphopantetheine Adenylyltransferase (Ec 2.7.7.3) (PTPAT)
   ATP + proton + Pantetheine 4-phosphate → Dephospho-CoA + Diphosphate  (cytosol)
   Genes: 930942.3.730_15.peg

Raffinose Metabolism
1. raffinose hydrolyzing enzyme (RAFH), EC 3.2.1.26
   Water + Raffinose → D-Fructose + Melibiose  (cytosol)
   Genes: g.3735.peg.1092 or g.3735.peg.1769

LIPOATE METABOLISM
1. RE1944 (RE1944C), EC 2.3.1.65
   Lipoate + ATP ⇌ lipoyl-AMP(1-) + Diphosphate  (cytosol)
   Genes: g.3735.peg.373

PEP-dependent transporter
1. D sorbitol transport via PEPPyr PTS (SBTpts)
   Phosphoenolpyruvate [cytosol] + D-glucitol [extracellular space] → D-Sorbitol 6-phosphate [cytosol] + Pyruvate [cytosol]
   Genes: g.3735.peg.1142 and g.3735.peg.1797

Plant polysaccharide degradation
1. a-galactosidase (stachyose) (STYSGH), EC 3.2.1.22
   Stachyose + Water ⇌ D-Galactose + Raffinose  (cytosol)
   Genes: g.3735.peg.1483

Cofactor and Prosthetic Group Metabolism
1. hydrogen peroxide reductase (thioredoxin) (THIORDXi), EC 1.11.1.7
   Hydrogen peroxide + Reduced thioredoxin → 2 Water + Oxidized thioredoxin  (cytosol)
   Genes: g.3735.peg.235 or g.3735.peg.930 or g.3735.peg.1746

Thiamine metabolism
1. Thiamin Pyrophosphokinase (Ec 2.7.6.2) (TMDPK)
   ATP + Thiamin → AMP + proton + Thiamine diphosphate  (cytosol)
   Genes: g.3735.peg.1478

Sulfur metabolism
1. Thioredoxin reductase (EC 1.8.1.9) (TRDRr)
   proton + Nicotinamide adenine dinucleotide phosphate - reduced + Oxidized thioredoxin ⇌ Nicotinamide adenine dinucleotide phosphate + Reduced thioredoxin  (cytosol)
   Genes: g.3735.peg.1617 or g.3735.peg.25 or g.3735.peg.763

Tyrosine, Tryptophan, and Phenylalanine Metabolism
1. Tyrosine Transaminase (TYRTA), EC 2.6.1.1, 2.6.1.5, 2.6.1.57, 2.6.1.9
   2-Oxoglutarate + L-tyrosine ⇌ 3-(4-hydroxyphenyl)pyruvate + L-glutamate  (cytosol)
   Genes: 930942.3.272_21.peg or 930942.3.952_21.peg or 930942.3.982_21.peg

Aminosugars metabolism
1. UDP-N-Acetylglucosamine 4-Epimerase (UAG4E), EC 5.1.3.7
   UDP-N-acetyl-alpha-D-glucosamine(2-) ⇌ UDP-N-acetyl-D-galactosamine(2-)  (cytosol)
   Genes: g.3735.peg.1094

Pyrimidine metabolism
1. uridine kinase (ITP:Uridine) (URIK3), EC 2.7.1.48
   ITP(3-) + Uridine → proton + IDP(3-) + UMP  (cytosol)
   Genes: g.3735.peg.1411